Sulfur cycle - Jannaschia ovalis
KEGG pathway jov01320
Organism: Jannaschia ovalis (Prokaryotes > Bacteria > Alphaproteobacteria > Jannaschia)
The steps and any description are KEGG's general ones. This genome's genes are matched to them by orthology.
Only part of this genome's gene assignments is listed here.
Class: Pathway map

Reactions:
  Thiosulfate => Sulfate. Thiosulfate + 5 H2O + 8 Ferricytochrome c <=> 2 Sulfate + 8 Ferrocytochrome c + 10 H+ (R10151). Catalysed by L-cysteine S-thiosulfotransferase: soxA (P8627_05040); L-cysteine S-thiosulfotransferase: soxX (P8627_05055); sulfane dehydrogenase subunit SoxC: soxC (P8627_05025); sulfur-oxidizing protein SoxY: soxY (P8627_05050); sulfur-oxidizing protein SoxZ: soxZ (P8627_05045).
  Links S,S-Dimethyl-beta-propiothetin and Acrylic acid + Dimethyl sulfide. S,S-Dimethyl-beta-propiothetin <=> Dimethyl sulfide + Acrylic acid (R02574, EC 4.4.1.3). Catalysed by dimethylpropiothetin dethiomethylase: P8627_01545.

Modules complete in this genome:
  Cysteine biosynthesis, serine => cysteine (M00021)
  Sulfur oxidation, SOX system, thiosulfate => sulfate (M00595)
